One subsystem of 2014_05_15_model (marichards/methanococcus), a genome-scale metabolic model of an organism or community that the file does not name: 7 reactions and 3 genes.
The model file names no subsystems; reactions are grouped by the subsystem or pathway that their identifiers have in BiGG, VMH, KEGG or MetaCyc, so a group may be only a fragment of its pathway.

reaction | equation | compartment | EC | gene rule | PMID
GTP 7,8-8,9-dihydrolase | H2O + GTP => Formamidopyrimidine_nucleoside_triphosphate | cytosol | 3.5.4.16 | mmp0034 | -
Formamidopyrimidine nucleoside triphosphate 7,8-8,9-dihydrolase | H2O + Formamidopyrimidine_nucleoside_triphosphate <=> H + 2_5-Diaminopyrimidine_nucleoside_triphosphate + Formate | cytosol | 3.5.4.16 | mmp0034 | -
GTP 7,8-8,9-dihydrolase | 2_5-Diaminopyrimidine_nucleoside_triphosphate <=> 2_5-Diamino-6-5'-triphosphoryl-3'_4'-trihydroxy-2'-oxopentyl-_amino-4-oxopyrimidine | cytosol | 3.5.4.16 | mmp0034 | -
2-Amino-4-hydroxy-6-(erythro-1,2,3-trihydroxypropyl) | 2_5-Diamino-6-5'-triphosphoryl-3'_4'-trihydroxy-2'-oxopentyl-_amino-4-oxopyrimidine => H2O + 7_8-Dihydroneopterin_3'-triphosphate | cytosol | 3.5.4.16 | mmp0034 | -
NADH:6,7-dihydropteridine oxidoreductase | H + NADH + Dihydrobiopterin <=> NAD + Tetrahydrobiopterin | cytosol | 1.5.1.34, 1.6.99.7 | mmp1553 | -
NADPH:6,7-dihydropteridine oxidoreductase | H + NADPH + Dihydrobiopterin <=> NADP + Tetrahydrobiopterin | cytosol | 1.5.1.34 | mmp1553 | -
chorismate:L-glutamine aminotransferase | L-Glutamine + Chorismate <=> L-Glutamate + ADC | cytosol | 2.6.1.85 | mmp1005 | -

Genes: mmp0034, mmp1553, mmp1005

Subsystem: Folate biosynthesis